Reactions with no subsystem in Firmicutes bacterium CAG:65_45_313 (part 2 of 2)
Subsystem of 1897036.0 (lanl/friendlyNets), a genome-scale metabolic model of Firmicutes bacterium CAG:65_45_313. It holds 203 reactions and 175 genes.

98. anteisoheptadecanoyl-UDP-glucosyltransferase (monoglucosyl)
   1,2-Dianteisoheptadecanoyl-sn-glycerol + UDP-glucose <-> Monoglucosyl-1,2 dianteisoheptadecanoylglycerol + UDP  (cytosol)
   Genes: OLA54584.1

99. anteisoheptadecanoyl-UDP-glucosyltransferase (diglucosyl)
   UDP-glucose + Monoglucosyl-1,2 dianteisoheptadecanoylglycerol <-> Diglucosyl-1,2 dianteisoheptadecanoylglycerol + UDP  (cytosol)
   Genes: OLA54584.1

100. NAD kinase (dTTP), EC 2.7.1.23
   TTP + NAD -> dTDP + NADP + H+  (cytosol)
   Genes: OLA55378.1

101. methionyl aminopeptidase
   gly-pro-L + H2O -> L-Proline + Glycine  (cytosol)
   Genes: OLA52215.1

102. isotetradecanoyl-phosphatidate cytidylyltransferase, EC 2.7.7.41
   1,2-diisotetradecanoyl-sn-glycerol 3-phosphate + CTP -> CDP-1,2-diisotetradecanoylglycerol + PPi + H+  (cytosol)
   Genes: OLA54413.1

103. lactate oxidation, EC 1.1.2.3
   L-Lactate + Ubiquinone-8 -> Ubiquinol-8 + Pyruvate  (cytosol)
   Genes: OLA53774.1

104. UTP:pyruvate 2-O-phosphotransferase, EC 2.7.1.40
   UTP + Pyruvate -> UDP + Phosphoenolpyruvate + H+  (cytosol)
   Genes: OLA54669.1

105. CTP:pyruvate 2-O-phosphotransferase, EC 2.7.1.40
   Pyruvate + CTP -> Phosphoenolpyruvate + H+ + CDP  (cytosol)
   Genes: OLA54669.1

106. pyruvate carboxylase
   H2O + ATP + CO2 + Pyruvate -> ADP + Phosphate + Oxaloacetate + 2 H+  (cytosol)

107. Undecaprenyl-diphospho-N-acetylmuramoyl-(N-acetylglucosamine)-, EC 6.3.1.2
   Undecaprenyl-diphospho-N-acetylmuramoyl-(N-acetylglucosamine)-L-alanyl-D-glutamyl-L-lysyl-D-alanyl-D-alanine + ATP + NH3 -> Undecaprenyl-diphospho-N-acetylmuramoyl-(N-acetylglucosamine)-L-alanyl-D-glutaminyl-L-lysyl-D-alanyl-D-alanine + ADP + Phosphate + H+  (cytosol)
   Genes: OLA52642.1

108. guanylate kinase (GMP:dATP)
   H+ + dATP + GMP <-> GDP + dADP  (cytosol)
   Genes: OLA52590.1 or OLA52498.1

109. 6-methyl-3-hydroxy-octanoyl-ACP hydro-lyase, EC 4.2.1.0
   6-methyl-3-hydroxy-octanoyl-ACP <-> 6-methyl-trans-oct-2-enoyl-ACP + H2O  (cytosol)
   Genes: OLA55065.1

110. RNA transcription
   -> RNA transcription  (cytosol)
   Genes: (OLA56377.1 or OLA56376.1) and OLA51541.1 and OLA49138.1 and OLA53023.1 and OLA52221.1 and (OLA56377.1 or OLA56376.1) and OLA54507.1 and OLA49121.1

111. isotetradecanoyl-UDP-glucosyltransferase (monoglucosyl)
   1,2-Diisotetradecanoyl-sn-glycerol + UDP-glucose <-> Monoglucosyl-1,2 diisotetradecanoylglycerol + UDP  (cytosol)
   Genes: OLA54584.1

112. isotetradecanoyl-UDP-glucosyltransferase (diglucosyl)
   UDP-glucose + Monoglucosyl-1,2 diisotetradecanoylglycerol <-> Diglucosyl-1,2 diisotetradecanoylglycerol + UDP  (cytosol)
   Genes: OLA54584.1

113. murein D,D-carboxypeptidase (murein5p4p) (periplasm), EC 3.4.16.4
   two linked disacharide pentapeptide and tetrapeptide murein units (uncrosslinked, middle of chain) + H2O <-> D-Alanine + two linked disacharide tetrapeptide murein units (uncrosslinked, middle of chain)  (cytosol)
   Genes: OLA53827.1 or OLA52225.1 or OLA56100.1 or OLA56013.1 or OLA49720.1 or OLA56127.1 or OLA54790.1

114. murein D,D-carboxypeptidase (murein5px4p) (periplasm), EC 3.4.16.4
   two disacharide linked murein units, pentapeptide crosslinked tetrapeptide (A2pm->D-ala) (middle of chain) + H2O <-> D-Alanine + two disacharide linked murein units, tetrapeptide corsslinked tetrapeptide (A2pm->D-ala) (middle of chain)  (cytosol)
   Genes: OLA53827.1 or OLA52225.1 or OLA56100.1 or OLA56013.1 or OLA49720.1 or OLA56127.1 or OLA54790.1

115. D-alanine-poly(phosphoribitol) ligase, EC 6.1.1.13
   45 ATP + 45 D-Alanine + Prenol-45n teichoic acid -> 45 PPi + 45 AMP + 90 H+ + Prenol-45n teichoic acid-alanine substituted  (cytosol)

116. stearoyl-lipoteichoic acid synthesis (n=24), unlinked, D-alanine substituted
   24 ATP + 24 D-Alanine + Stearoyllipoteichoic acid (n=24), linked, unsubstituted -> 24 PPi + 24 AMP + 48 H+ + Stearoyllipoteichoic acid (n=24), linked, D-alanine substituted  (cytosol)

117. murein D,D-endopeptidase (murein4px4p) (periplasm)
   two disacharide linked murein units, tetrapeptide corsslinked tetrapeptide (A2pm->D-ala) (middle of chain) + H2O <-> two linked disacharide tetrapeptide murein units (uncrosslinked, middle of chain)  (cytosol)
   Genes: OLA53827.1 or OLA52225.1 or OLA56100.1 or OLA56013.1 or OLA49720.1 or OLA56127.1 or OLA54790.1

118. 3-hydroxyacyl-[acyl-carrier-protein] dehydratase (n-C18:1), EC 4.2.1.61
   (R)-3-hydroxy-cis-vacc-11-enoyl-[acyl-carrier protein] <-> trans-3-cis-11-vacceoyl-[acyl-carrier protein] + H2O  (cytosol)
   Genes: OLA55065.1

119. CDP-diacylglycerol synthetase (n-C12:0), EC 2.7.7.41
   1,2-didodecanoyl-sn-glycerol 3-phosphate + CTP -> CDP-1,2-didodecanoylglycerol + PPi + H+  (cytosol)
   Genes: OLA54413.1

120. aldehyde dehydrogenase (aminoacetaldehyde, NAD)
   Aminoacetaldehyde + H2O + NAD -> NADH + Glycine + 2 H+  (cytosol)
   Genes: OLA52829.1

121. aminopeptidase, EC 3.4.13.18
   Ala-Leu + H2O -> L-Alanine + L-Leucine  (cytosol)
   Genes: OLA52215.1

122. Protein biosynthesis
   -> Protein biosynthesis  (cytosol)
   Genes: OLA52054.1 or OLA48949.1 or OLA56382.1 or (OLA55834.1 and OLA52069.1 and OLA55031.1 and OLA50278.1 and OLA52512.1 and OLA56379.1 and OLA52197.1 and OLA56112.1 and OLA52211.1 and OLA52209.1 and OLA52688.1 and OLA56011.1 and OLA52206.1 and OLA53787.1 and OLA53791.1 and OLA52218.1 and (OLA55835.1 or OLA52631.1) and OLA52201.1 and OLA49111.1 and OLA53788.1 and OLA52198.1 and OLA52193.1 and OLA52633.1 and OLA52194.1 and OLA54589.1 and OLA55190.1 and OLA52471.1 and OLA52203.1 and OLA52634.1 and OLA51542.1 and OLA50281.1 and OLA52428.1 and OLA52196.1 and OLA52632.1 and OLA52205.1 and OLA54884.1 and OLA52212.1 and OLA55175.1 and OLA52195.1 and OLA53496.1 and OLA56385.1 and OLA56009.1 and OLA52200.1 and OLA52771.1 and OLA52736.1 and OLA52231.1 and OLA55172.1 and OLA56381.1 and OLA52208.1 and OLA53241.1 and OLA52207.1 and OLA50276.1 and OLA52232.1 and OLA56361.1 and OLA54682.1 and OLA54598.1 and OLA52210.1 and OLA52222.1 and OLA52220.1 and OLA55192.1 and OLA54069.1 and OLA56362.1 and OLA54703.1 and OLA52219.1 and OLA52199.1 and OLA51526.1 and OLA52202.1 and OLA56110.1 and OLA52204.1) or OLA56378.1

123. stearoyl-UDP-glucosyltransferase (monoglucosyl)
   1,2-Diacyl-sn-glycerol dioctadecanoyl + UDP-glucose <-> Monoglucosyl-1,2 distearoylglycerol + UDP  (cytosol)
   Genes: OLA54584.1

124. stearoyl-UDP-glucosyltransferase (diglucosyl)
   UDP-glucose + Monoglucosyl-1,2 distearoylglycerol <-> Diglucosyl-1,2 distearoylglycerol + UDP  (cytosol)
   Genes: OLA54584.1

125. stearoyl-lipoteichoic acid synthesis (n=24), linked, unsubstituted, EC 2.7.8.12
   24 CDPglycerol + Diglucosyl-1,2 distearoylglycerol -> 24 CMP + 24 H+ + Stearoyllipoteichoic acid (n=24), linked, unsubstituted  (cytosol)

126. stearoyl-lipoteichoic acid synthesis (n=24), linked, N-acetylglucosamine substituted, EC 2.7.8.-
   24 UDP-N-acetylglucosamine + Stearoyllipoteichoic acid (n=24), linked, unsubstituted -> 24 UDP + Stearoyllipoteichoic acid (n=24), linked, N-acetyl-D-glucosamine  (cytosol)

127. stearoyl-lipoteichoic acid synthesis (n=24), linked, glucose substituted, EC 2.4.1.52
   24 UDP-glucose + Stearoyllipoteichoic acid (n=24), linked, unsubstituted -> 24 UDP + Stearoyllipoteichoic acid (n=24), linked, glucose substituted  (cytosol)

128. polyphosphate kinase, EC 2.7.4.1
   ATP + Phosphate <-> ADP + PPi  (cytosol)
   Genes: OLA49500.1

129. dTDP-6-deoxy-L-mannose:NADP+ 4-oxidoreductase, EC 1.1.1.133
   GDP-L-rhamnose + NADP <-> GDP-4-oxo-L-rhamnose + NADPH + H+  (cytosol)
   Genes: OLA56363.1 or OLA56238.1

130. aldehyde dehydrogenase (glyoxylate, NAD)
   Glyoxalate + H2O + NAD <-> Oxalate + NADH + 2 H+  (cytosol)
   Genes: OLA52829.1

131. CDP-diacylglycerol synthetase (n-C16:1), EC 2.7.7.41
   1,2-dihexadec-9-enoyl-sn-glycerol 3-phosphate + CTP -> CDP-1,2-dihexadec-9-enoylglycerol + PPi + H+  (cytosol)
   Genes: OLA54413.1

132. anteisopentadecanoyl-phosphatidate cytidylyltransferase, EC 2.7.7.41
   1,2-dianteisopentadecanoyl-sn-glycerol 3-phosphate + CTP -> PPi + H+ + CDP-1,2-dianteisopentadecanoylglycerol  (cytosol)
   Genes: OLA54413.1

133. N-Acetyl-D-glucosamine(anhydrous)N-Acetylmuramyl-tripeptide amidase
   N-Acetyl-D-glucosamine(anhydrous)N-Acetylmuramyl-tripeptide + H2O <-> L-alanine-D-glutamate-meso-2,6-diaminoheptanedioate + N-Acetyl-D-glucosamine(anhydrous)N-Acetylmuramic acid  (cytosol)
   Genes: OLA55711.1 or OLA54931.1 or OLA54159.1

134. anhydrous-N-Acetylmuramyl-tripeptide amidase
   1,6-anhydrous-N-Acetylmuramyl-tripeptide + H2O <-> 1,6-anhydrous-N-Acetylmuramate + L-alanine-D-glutamate-meso-2,6-diaminoheptanedioate  (cytosol)
   Genes: OLA55711.1 or OLA54931.1 or OLA54159.1

135. anhydrous-N-Acetylmuramyl-tetrapeptide amidase
   1,6-anhydrous-N-Acetylmuramyl-tetrapeptide + H2O <-> L-alanine-D-glutamate-meso-2,6-diaminoheptanedioate-D-alanine + 1,6-anhydrous-N-Acetylmuramate  (cytosol)
   Genes: OLA55711.1 or OLA54931.1 or OLA54159.1

136. N-Acetyl-D-glucosamine(anhydrous)N-Acetylmuramyl-tetrapeptide amidase
   N-Acetyl-D-glucosamine(anhydrous)N-Acetylmuramyl-tetrapeptide + H2O <-> L-alanine-D-glutamate-meso-2,6-diaminoheptanedioate-D-alanine + N-Acetyl-D-glucosamine(anhydrous)N-Acetylmuramic acid  (cytosol)
   Genes: OLA55711.1 or OLA54931.1 or OLA54159.1

137. Lysophospholipase L2 (2-acylglycerophosphoglycerol, n-C14:1), EC 3.1.1.5
   2-Acyl-sn-glycero-3-phosphoglycerol tetradec-7-enoyl + H2O -> H+ + Glycerophosphoglycerol + tetradecenoate  (cytosol)
   Genes: OLA55078.1

138. 1-Deoxy-D-xylulose kinase, EC 2.7.1.-
   1-Deoxy-D-xylulose + ATP -> ADP + H+ + 1-deoxy-D-xylulose5-phosphate  (cytosol)
   Genes: OLA56411.1

139. ATP:D-fructose 6-phosphotransferase, EC 2.7.1.1, 2.7.1.4
   D-Fructose + ATP -> ADP + H+ + D-fructose-6-phosphate  (cytosol)
   Genes: OLA56294.1 or OLA56237.1 or OLA56270.1 or OLA53233.1

140. D-mannose-6-phosphate aldose-ketose-isomerase, EC 5.3.1.8
   D-mannose-6-phosphate <-> D-fructose-6-phosphate  (cytosol)
   Genes: OLA54897.1

141. D-glucose-6-phosphate aldose-ketose-isomerase, EC 5.3.1.9
   D-glucose-6-phosphate <-> D-fructose-6-phosphate  (cytosol)
   Genes: OLA49345.1

142. isoheptadecanoyl-UDP-glucosyltransferase (monoglucosyl)
   1,2-Diisoheptadecanoyl-sn-glycerol + UDP-glucose <-> Monoglucosyl-1,2 diisoheptadecanoylglycerol + UDP  (cytosol)
   Genes: OLA54584.1

143. isoheptadecanoyl-UDP-glucosyltransferase (diglucosyl)
   UDP-glucose + Monoglucosyl-1,2 diisoheptadecanoylglycerol <-> Diglucosyl-1,2 diisoheptadecanoylglycerol + UDP  (cytosol)
   Genes: OLA54584.1

144. 1-octadec-7-enoyl-sn-glycerol 3-phosphate O-acyltransferase (n-C18:1), EC 2.3.1.51
   Octadecenoyl-ACP + H+ + 1-octadec-11-enoyl-sn-glycerol 3-phosphate -> 1,2-dioctadec-11-enoyl-sn-glycerol 3-phosphate + ACP  (cytosol)
   Genes: OLA53335.1 or OLA54877.1

145. CDP-diacylglycerol synthetase (n-C18:1), EC 2.7.7.41
   CTP + 1,2-dioctadec-11-enoyl-sn-glycerol 3-phosphate -> PPi + H+ + CDP-1,2-dioctadec-11-enoylglycerol  (cytosol)
   Genes: OLA54413.1

146. 13-methyl-3-hydroxy-tetra-decanoyl-ACP hydro-lyase, EC 4.2.1.0
   13-methyl-3-hydroxy-tetra-decanoyl-ACP <-> 13-methyl-trans-tetra-dec-2-enoyl-ACP + H2O  (cytosol)
   Genes: OLA55065.1

147. anteisoheptadecanoyl-phosphatidate cytidylyltransferase, EC 2.7.7.41
   1,2-dianteisoheptadecanoyl-sn-glycerol 3-phosphate + CTP -> CDP-1,2-dianteisoheptadecanoylglycerol + PPi + H+  (cytosol)
   Genes: OLA54413.1

148. 3-hydroxyacyl-[acyl-carrier-protein] dehydratase (n-C18:0), EC 4.2.1.61
   R-3-Hydroxyoctadecanoyl-acyl-carrierprotein- <-> trans-octadec-2-enoyl-[acyl-carrier protein] + H2O  (cytosol)
   Genes: OLA55065.1

149. teichuronic acid (n=45), unlinked, GalNAc-GlcA repeated
   45 UDPglucuronate + 45 UDP-N-acetyl-D-galactosamine <-> teichuronic acid (GlcA + GalNac, 45 repeating unit) + 45 UDP + 45 UMP  (cytosol)
   Genes: OLA49403.1

150. 3-Oxooctodecanoyl-ACP:malonyl-[acyl-carrier-protein] C-acyltransferase (decarboxylating), EC 2.3.1.0
   hexadecanoyl-acp + Malonyl-acyl-carrierprotein- -> CO2 + ACP + 3-Oxooctodecanoyl-ACP  (cytosol)
   Genes: OLA55064.1

151. 3-Hydroxyoctodecanoyl-ACP:NADP+ oxidoreductase, EC 1.1.1.0
   3-Oxooctodecanoyl-ACP + NADPH + H+ <-> 3-Hydroxyoctodecanoyl-ACP + NADP  (cytosol)
   Genes: OLA55063.1

152. trans-Octodec-2-enoyl-ACP hydro-lyase, EC 4.2.1.0
   3-Hydroxyoctodecanoyl-ACP <-> trans-Octodec-2-enoyl-ACP + H2O  (cytosol)
   Genes: OLA55065.1

153. L-Lactate dehydrogenase (menaquinone), EC 1.1.2.3
   Menaquinone 8 + L-Lactate -> Menaquinol 8 + Pyruvate  (cytosol)
   Genes: OLA53774.1

154. 9-methyl-3-hydroxy-decanoyl-ACP hydro-lyase, EC 4.2.1.0
   9-methyl-3-hydroxy-decanoyl-ACP <-> 9-methyl-trans-dec-2-enoyl-ACP + H2O  (cytosol)
   Genes: OLA55065.1

155. Lysophospholipase L2 (2-acylglycerophosphoethanolamine, n-C14:1), EC 3.1.1.5
   2-Acyl-sn-glycero-3-phosphoethanolamine tetradec-7-enoyl + H2O -> H+ + Glycerophosphoethanolamine + tetradecenoate  (cytosol)
   Genes: OLA55078.1

156. CDP-diacylglycerol synthetase (n-C16:0), EC 2.7.7.41
   1,2-dihexadecanoyl-sn-glycerol 3-phosphate + CTP -> PPi + H+ + CDP-1,2-dihexadecanoylglycerol  (cytosol)
   Genes: OLA54413.1

157. PPTT, EC 2.5.1.-, 2.5.1.33
   Isopentenyldiphosphate + pendp -> PPi + H+ + all-trans-Hexaprenyl diphosphate  (cytosol)
   Genes: OLA49537.1

158. trans-hexaprenyltranstransferase, EC 2.5.1.-, 2.5.1.30
   Isopentenyldiphosphate + all-trans-Hexaprenyl diphosphate -> all-trans-Heptaprenyl diphosphate + PPi + H+  (cytosol)
   Genes: OLA49537.1

159. rxn12008, EC 2.5.1.-
   Isopentenyldiphosphate + all-trans-Heptaprenyl diphosphate -> Farnesylfarnesylgeraniol + PPi + H+  (cytosol)

160. Glycerone phosphate phosphohydrolase (alkaline optimum), EC 3.1.3.1, 3.1.3.2
   H2O + Glycerone-phosphate -> Phosphate + Glycerone  (cytosol)
   Genes: OLA49575.1

161. Lysophospholipase L1 (2-acylglycerophosphoethanolamine, n-C18:0) (periplasm), EC 3.1.1.5
   H2O + H+ + L-2-Lysophosphatidylethanolamine -> Glycerophosphoethanolamine + ocdca  (cytosol)
   Genes: OLA55078.1

162. isohexadecanoyl-UDP-glucosyltransferase (monoglucosyl)
   1,2-Diisohexadecanoyl-sn-glycerol + UDP-glucose <-> UDP + Monoglucosyl-1,2 diisohexadecanoylglycerol  (cytosol)
   Genes: OLA54584.1

163. isohexadecanoyl-UDP-glucosyltransferase (diglucosyl)
   Monoglucosyl-1,2 diisohexadecanoylglycerol + UDP-glucose <-> Diglucosyl-1,2 diisohexadecanoylglycerol + UDP  (cytosol)
   Genes: OLA54584.1

164. palmitoyl-UDP-glucosyltransferase (monoglucosyl)
   1,2-Diacyl-sn-glycerol dihexadecanoyl + UDP-glucose <-> UDP + Monoglucosyl-1,2 dipalmitoylglycerol  (cytosol)
   Genes: OLA54584.1

165. palmitoyl-UDP-glucosyltransferase (diglucosyl)
   Monoglucosyl-1,2 dipalmitoylglycerol + UDP-glucose <-> Diglucosyl-1,2 dipalmitoylglycerol + UDP  (cytosol)
   Genes: OLA54584.1

166. isopentadecanoyl-phosphatidate cytidylyltransferase, EC 2.7.7.41
   1,2-diisopentadecanoyl-sn-glycerol 3-phosphate + CTP -> PPi + H+ + CDP-1,2-diisopentadecanoylglycerol  (cytosol)
   Genes: OLA54413.1

167. Lysophospholipase L2 (2-acylglycerophosphotidate, n-C14:1), EC 3.1.1.5
   2-tetradec-7-enoyl-sn-glycerol 3-phosphate + H2O -> 2 H+ + Glycerol-3-phosphate + tetradecenoate  (cytosol)
   Genes: OLA55078.1

168. murein D,D-endopeptidase (murein4px4px4p) (periplasm)
   three disacharide linked murein units (tetrapeptide crosslinked tetrapeptide (A2pm->D-ala) & tetrapeptide corsslinked tetrapeptide (A2pm->D-ala)) (middle of chain) + H2O <-> three disacharide linked murein units (tetrapeptide crosslinked tetrapeptide (A2pm->D-ala), one uncrosslinked tetrapaptide) (middle of chain)  (cytosol)
   Genes: OLA53827.1 or OLA52225.1 or OLA56100.1 or OLA56013.1 or OLA49720.1 or OLA56127.1 or OLA54790.1

169. Undecaprenyl-diphospho-N-acetylmuramoyl-(N-acetylglucosamine)-, EC 6.3.1.2
   ATP + NH3 + Undecaprenyl-diphospho-N-acetylmuramoyl--N-acetylglucosamine-L-ala-D-glu-meso-2-6-diaminopimeloyl-D-ala-D-ala -> Undecaprenyl-diphospho-N-acetylmuramoyl-(N-acetylglucosamine)-L-alanyl-D-glutaminyl-meso-2,6-diaminopimeloyl-D-alanyl-D-alanine + ADP + Phosphate + H+  (cytosol)
   Genes: OLA52642.1

170. isopentadecanoyl-UDP-glucosyltransferase (monoglucosyl)
   1,2-Diisopentadecanoyl-sn-glycerol + UDP-glucose <-> UDP + Monoglucosyl-1,2 diisopentadecanoylglycerol  (cytosol)
   Genes: OLA54584.1

171. isopentadecanoyl-UDP-glucosyltransferase (diglucosyl)
   Monoglucosyl-1,2 diisopentadecanoylglycerol + UDP-glucose <-> Diglucosyl-1,2 diisopentadecanoylglycerol + UDP  (cytosol)
   Genes: OLA54584.1

172. Maltodextrin phosphorylase (maltohexaose)
   Phosphate + Maltohexaose <-> Glucose-1-phosphate + Maltopentaose  (cytosol)
   Genes: OLA55081.1 or OLA54883.1

173. Maltodextrin phosphorylase (maltopentaose)
   Maltopentaose + Phosphate <-> Glucose-1-phosphate + Maltotetraose  (cytosol)
   Genes: OLA55081.1 or OLA54883.1

174. 1,4-alpha-glucan-branching enzyme
   Phosphate + Glycogen <-> Glucose-1-phosphate + glycogen(n-1)  (cytosol)
   Genes: OLA55081.1 or OLA54883.1

175. glycogen synthase (ADPGlc), EC 2.4.1.21
   glycogen(n-1) + ADPglucose <-> Glycogen + ADP  (cytosol)
   Genes: OLA52408.1

176. 3-hydroxyacyl-[acyl-carrier-protein] dehydratase (n-C14:1), EC 4.2.1.61
   (R)-3-hydroxy-cis-myristol-7-eoyl-[acyl-carrier protein] <-> trans-3-cis-7-myristoleoyl-[acyl-carrier protein] + H2O  (cytosol)
   Genes: OLA55065.1

177. myristoyl-UDP-glucosyltransferase (monoglucosyl)
   1,2-Diacyl-sn-glycerol ditetradecanoyl + UDP-glucose <-> UDP + Monoglucosyl-1,2 dimyristoylglycerol  (cytosol)
   Genes: OLA54584.1

178. myristoyl-UDP-glucosyltransferase (diglucosyl)
   Monoglucosyl-1,2 dimyristoylglycerol + UDP-glucose <-> Diglucosyl-1,2 dimyristoylglycerol + UDP  (cytosol)
   Genes: OLA54584.1

179. protein-dithiol:NADP+ oxidoreductase, EC 1.8.1.8
   Protein dithiol + NADP <-> Protein disulfide + NADPH + H+  (cytosol)
   Genes: OLA56235.1

180. Cystathionine L-homocysteine-lyase (deaminating), EC 4.4.1.8
   H2O + Cystathionine -> NH3 + Pyruvate + Homocysteine  (cytosol)
   Genes: OLA55993.1

181. isoheptadecanoyl-phosphatidate cytidylyltransferase, EC 2.7.7.41
   1,2-diisoheptadecanoyl-sn-glycerol 3-phosphate + CTP -> PPi + H+ + CDP-1,2-diisoheptadecanoylglycerol  (cytosol)
   Genes: OLA54413.1

182. polyphosphate kinase, EC 2.7.4.1
   ATP + PPi + H+ <-> ADP + Triphosphate  (cytosol)
   Genes: OLA49500.1

183. adenylate kinase (Inorganic triphosphate)
   Triphosphate + AMP <-> ADP + PPi  (cytosol)
   Genes: OLA52214.1

184. (S)-2-Aceto-2-hydroxybutanoate pyruvate-lyase (carboxylating), EC 2.2.1.6
   2-Oxobutyrate + 2-Hydroxyethyl-ThPP <-> TPP + 2-Aceto-2-hydroxybutanoate  (cytosol)
   Genes: (OLA53671.1 or OLA53672.1) and (OLA54785.1 or OLA49427.1 or OLA53670.1)

185. rxn04132
   5-Hydroxyisourate + H2O -> CO2 + H+ + (R)-Allantoin  (cytosol)

186. rxn04133
   H2O + 5-Hydroxyisourate -> Allantoin + CO2 + H+  (cytosol)

187. RXN-13329
   NH3 + Glyoxalate -> Iminoglycine + H2O  (cytosol)

188. O-Succinylbenzoyl-CoA 1,4-dihydroxy-2-naphthoate-lyase, EC 4.1.3.36
   Succinylbenzoyl-CoA -> CoA + 1-4-Dihydroxy-2-naphthoate  (cytosol)

189. TECA4S
   H2O + 30 UDP-glucose + 30 UDP-N-acetyl-D-galactosamine -> 30 UDP + 30 H+ + 30 UMP + tcam  (cytosol)

190. Biotin synthase
   Dethiobiotin + H2O + ATP + 2 NAD + H2S -> 2 NADH + PPi + AMP + 3 H+ + BIOT  (cytosol)

191. fumarate reductase, EC 1.3.99.1
   Fumarate + 2-Demethylmenaquinol 8 -> Succinate + 2-Demethylmenaquinone 8  (cytosol)

192. diacylglycerol kinase (n-C18:0), EC 2.7.1.107
   ATP + 1,2-Diacyl-sn-glycerol dioctadecanoyl -> ADP + 1,2-dioctadecanoyl-sn-glycerol 3-phosphate  (cytosol)

193. CDP-diacylglycerol synthetase (n-C18:0), EC 2.7.7.41
   1,2-dioctadecanoyl-sn-glycerol 3-phosphate + CTP -> CDP-1,2-dioctadecanoylglycerol + PPi + H+  (cytosol)
   Genes: OLA54413.1

194. Adenosine 3',5'-bisphosphate 3'-phosphohydrolase, EC 3.1.3.7
   H2O + Adenosine 3-5-bisphosphate -> Phosphate + AMP  (cytosol)

195. CDP-glycerol:poly(glycerophosphate) glycerophosphotransferase, EC 2.7.8.12
   45 CDPglycerol + N-Acetyl-beta-D-mannosaminyl-1,4-N-acetyl-D- glucosaminyldiphosphoundecaprenol -> 45 CMP + 45 H+ + Prenol-45n teichoic acid  (cytosol)

196. Poly(glycerol-phosphate) alpha-glucosyltransferase, EC 2.4.1.52
   45 UDP-glucose + Prenol-45n teichoic acid -> 45 UDP + Prenol-45n teichoic acid-glucose substituted  (cytosol)

197. CYSTATHIONASE-RXN
   H2O + (2R)-2-azaniumyl-4-{[(2R)-2-azaniumyl-2-carboxylatoethyl]sulfanyl}butanoate -> L-Cysteine + L-Homoserine  (cytosol)

198. RXN-7678
   Chlorophyll b + NADP -> 7(1)-Hydroxychlorophyll a + NADPH + O2  (cytosol)

199. O3-acetyl-L-serine:thiosulfate 2-amino-2-carboxyethyltransferase (reducing, L-cysteine-forming), EC 2.5.1.47, 2.5.1.49
   H2S2O3 + O-Acetyl-L-serine + trdrd -> Acetate + Sulfite + L-Cysteine + H+ + trdox  (cytosol)
   Genes: OLA53809.1

200. NTRARz
   Nitrite + H2O + trdox -> Nitrate + trdrd  (cytosol)

201. hydrogen peroxide reductase (thioredoxin), EC 1.11.1.-
   H2O2 + trdrd -> 2 H2O + trdox  (cytosol)
   Genes: OLA57177.1

202. biotin-carboxyl-carrier-protein:carbon-dioxide ligase (ADP-forming), EC 6.3.4.14
   H2CO3 + Holo-[carboxylase] + ATP -> Carboxybiotin-carboxyl-carrier protein + ADP + Phosphate + H+  (cytosol)
   Genes: OLA52072.1

203. Acetyl-CoA:carbon-dioxide ligase (ADP-forming), EC 6.4.1.2
   Acetyl-CoA + Carboxybiotin-carboxyl-carrier protein -> Malonyl-CoA + Holo-[carboxylase]  (cytosol)
   Genes: OLA56017.1 and (OLA56017.1 or OLA55066.1)